Cardiolipin Biosynthesis CL(i-16:0/i-16:0/21:0/24:0) (PW546273)

Organism: Mus musculus
Category: Metabolic
Propagated by homology from PW467001

Reactions among these elements
1. Dihydroxyacetone phosphate + NADH => Glycerol 3-phosphate + NAD; enzyme: Glycerol-3-phosphate dehydrogenase [NAD(+)], cytoplasmic (Gpd1)

Proteins
Glycerol-3-phosphate dehydrogenase [NAD(+)], cytoplasmic (Gpd1, P13707); Glycerol-3-phosphate dehydrogenase [NAD(+)], cytoplasmic (Gpd1, Q5DTS5); 1-Acyl-sn-glycerol-3-phosphate acyltransferase epsilon (Agpat5, Q9D1E8); 1-acyl-sn-glycerol-3-phosphate acyltransferase epsilon (Agpat5, Q8CGN6); Phosphatidate cytidylyltransferase 2 (Cds2, Q99L43); Phosphatidate cytidylyltransferase 2 (Cds2, Q6NSU1); CDP-diacylglycerol--glycerol-3-phosphate 3-phosphatidyltransferase, mitochondrial (Pgs1, Q8BHF7); CDP-diacylglycerol--glycerol-3-phosphate 3-phosphatidyltransferase, mitochondrial (Pgs1, Q8R4R7); Phosphatidylglycerophosphatase and protein-tyrosine phosphatase 1 (Ptpmt1, Q66GT5); Phosphatidylglycerophosphatase and protein-tyrosine phosphatase 1 (Ptpmt1, Q9D622); Glycerol-3-phosphate acyltransferase; Cardiolipin synthase

Genes in the diagram
Gpam, Crls1

Metabolites
CDP-DG(i-16:0/i-16:0); Coenzyme A; Cytidine monophosphate; Cytidine triphosphate; Dihydroxyacetone phosphate; Glycerol 3-phosphate; Hydrogen Ion; Isohexadecanoyl-CoA; NAD; NADH; PG(16:0/16:0); Phosphate; Pyrophosphate; Water

Description
Cardiolipin (CL) is an important component of the inner mitochondrial membrane where it constitutes about 20% of the total lipid composition. It is essential for the optimal function of numerous enzymes that are involved in mitochondrial energy metabolism (Wikipedia). Cardiolipin biosynthesis occurs mainly in the mitochondria, but there also exists an alternative synthesis route for CDP-diacylglycerol that takes place in the endoplasmic reticulum. This second route may supplement this pathway. All membrane-localized enzymes are coloured dark green in the image. First, dihydroxyacetone phosphate (or glycerone phosphate) from glycolysis is used by the cytosolic enzyme glycerol-3-phosphate dehydrogenase [NAD(+)] to synthesize sn-glycerol 3-phosphate. Second, the mitochondrial outer membrane enzyme glycerol-3-phosphate acyltransferase esterifies an acyl-group to the sn-1 position of sn-glycerol 3-phosphate to form 1-acyl-sn-glycerol 3-phosphate (lysophosphatidic acid or LPA). Third, the enzyme 1-acyl-sn-glycerol-3-phosphate acyltransferase converts LPA into phosphatidic acid (PA or 1,2-diacyl-sn-glycerol 3-phosphate) by esterifying an acyl-group to the sn-2 position of the glycerol backbone. PA is then transferred to the inner mitochondrial membrane to continue cardiolipin synthesis. Fourth, magnesium-dependent phosphatidate cytidylyltransferase catalyzes the conversion of PA into CDP-diacylglycerol. Fifth, CDP-diacylglycerol--glycerol-3-phosphate 3-phosphatidyltransferase synthesizes phosphatidylglycerophosphate (PGP). Sixth, phosphatidylglycerophosphatase and protein-tyrosine phosphatase dephosphorylates PGP to form phosphatidylglycerol (PG). Last, cardiolipin synthase catalyzes the synthesis of cardiolipin by transferring a phosphatidyl group from a second CDP-diacylglycerol to PG. It requires a divalent metal cation cofactor.